mcadre_results (LewisLabUCSD/iCHO3K): Fatty acid oxidation
Organism: Homo sapiens
28 reactions and 5 genes.

1. Beta oxidation of long chain fatty acid (FAOXC140)
   6 Coenzyme A + 6 Flavin adenine dinucleotide oxidized + 6 H2O + 6 Nicotinamide adenine dinucleotide + Tetradecanoyl-CoA (n-C14:0CoA) => 7 Acetyl-CoA + 6 Flavin adenine dinucleotide reduced + 6 H+ + 6 Nicotinamide adenine dinucleotide - reduced  (mitochondrion)
   Genes: (ACADS) or (ACADM)

2. Beta oxidation of long chain fatty acid (odd chain) (FAOXC150m)
   6 Coenzyme A + 6 Flavin adenine dinucleotide oxidized + 6 H2O + 6 Nicotinamide adenine dinucleotide + pentadecanoyl Coenzyme A => 6 Acetyl-CoA + 6 Flavin adenine dinucleotide reduced + 6 H+ + 6 Nicotinamide adenine dinucleotide - reduced + Propanoyl-CoA  (mitochondrion)
   Genes: (ACADS) or (ACADM)

3. Beta oxidation  fatty acid (FAOXC16180m)
   4 Coenzyme A + 3 Flavin adenine dinucleotide oxidized + 4 H2O + Hexadecenoyl-CoA (n-C16:1CoA) + 4 Nicotinamide adenine dinucleotide => 4 Acetyl-CoA + 3 Flavin adenine dinucleotide reduced + 4 H+ + 4 Nicotinamide adenine dinucleotide - reduced + Octanoyl-CoA (n-C8:0CoA)  (mitochondrion)
   Genes: (ACADS) or (ACADM)

4. Beta oxidation of med/long chain fatty acid (FAOXC80)
   3 Coenzyme A + 3 Flavin adenine dinucleotide oxidized + 3 H2O + 3 Nicotinamide adenine dinucleotide + Octanoyl-CoA (n-C8:0CoA) => 4 Acetyl-CoA + 3 Flavin adenine dinucleotide reduced + 3 H+ + 3 Nicotinamide adenine dinucleotide - reduced  (mitochondrion)
   Genes: (ACADS) or (ACADM)

5. Beta oxidation of long chain fatty acid (odd chain) (FAOXC170m)
   7 Coenzyme A + 7 Flavin adenine dinucleotide oxidized + 7 H2O + heptadecanoyl coa + 7 Nicotinamide adenine dinucleotide => 7 Acetyl-CoA + 7 Flavin adenine dinucleotide reduced + 7 H+ + 7 Nicotinamide adenine dinucleotide - reduced + Propanoyl-CoA  (mitochondrion)
   Genes: ACADM

6. Beta oxidation  fatty acid (FAOXC1811601m)
   5 Coenzyme A + 4 Flavin adenine dinucleotide oxidized + 5 H2O + 5 Nicotinamide adenine dinucleotide + trans-Octadec-2-enoyl-CoA => 5 Acetyl-CoA + 4 Flavin adenine dinucleotide reduced + 5 H+ + 5 Nicotinamide adenine dinucleotide - reduced + Octanoyl-CoA (n-C8:0CoA)  (mitochondrion)
   Genes: (ACADS) or (ACADM)

7. Beta oxidation  fatty acid (FAOXC1811602m)
   5 Coenzyme A + 4 Flavin adenine dinucleotide oxidized + 5 H2O + 5 Nicotinamide adenine dinucleotide + vaccenyl coenzyme A => 5 Acetyl-CoA + 4 Flavin adenine dinucleotide reduced + 5 H+ + 5 Nicotinamide adenine dinucleotide - reduced + Octanoyl-CoA (n-C8:0CoA)  (mitochondrion)
   Genes: (ACADS) or (ACADM)

8. Beta oxidation  fatty acid (FAOXC1811603m)
   5 Coenzyme A + 4 Flavin adenine dinucleotide oxidized + 5 H2O + 5 Nicotinamide adenine dinucleotide + Octadecenoyl-CoA (n-C18:1CoA) => 5 Acetyl-CoA + 4 Flavin adenine dinucleotide reduced + 5 H+ + 5 Nicotinamide adenine dinucleotide - reduced + Octanoyl-CoA (n-C8:0CoA)  (mitochondrion)
   Genes: (ACADM) or (ACADS)

9. Beta oxidation of fatty acid (FAOXC182806m)
   5 Coenzyme A + 3 Flavin adenine dinucleotide oxidized + 5 H2O + linoleic coenzyme A + 5 Nicotinamide adenine dinucleotide => 5 Acetyl-CoA + 3 Flavin adenine dinucleotide reduced + 5 H+ + 5 Nicotinamide adenine dinucleotide - reduced + Octanoyl-CoA (n-C8:0CoA)  (mitochondrion)
   Genes: (ACADM) or (ACADS)

10. Beta oxidation of fatty acid (FAOXC18280m)
   5 Coenzyme A + 3 Flavin adenine dinucleotide oxidized + 5 H2O + linoelaidyl coenzyme A + 5 Nicotinamide adenine dinucleotide => 5 Acetyl-CoA + 3 Flavin adenine dinucleotide reduced + 5 H+ + 5 Nicotinamide adenine dinucleotide - reduced + Octanoyl-CoA (n-C8:0CoA)  (mitochondrion)
   Genes: (ACADM) or (ACADS)

11. Beta oxidation of fatty acid (FAOXC183803m)
   5 Coenzyme A + 2 Flavin adenine dinucleotide oxidized + 5 H2O + alpha-Linolenoyl-CoA + 5 Nicotinamide adenine dinucleotide => 5 Acetyl-CoA + 2 Flavin adenine dinucleotide reduced + 5 H+ + 5 Nicotinamide adenine dinucleotide - reduced + Octanoyl-CoA (n-C8:0CoA)  (mitochondrion)
   Genes: (ACADM) or (ACADS)

12. Beta oxidation of long chain fatty acid (FAOXC200180m)
   arachidyl coenzyme A + Coenzyme A + Flavin adenine dinucleotide oxidized + H2O + Nicotinamide adenine dinucleotide => Acetyl-CoA + Flavin adenine dinucleotide reduced + H+ + Nicotinamide adenine dinucleotide - reduced + Stearoyl-CoA (n-C18:0CoA)  (mitochondrion)
   Genes: (ACADS) or (ACADM)

13. Beta oxidation of long chain fatty acid (FAOXC180)
   Coenzyme A + Flavin adenine dinucleotide oxidized + H2O + Nicotinamide adenine dinucleotide + Stearoyl-CoA (n-C18:0CoA) => Acetyl-CoA + Flavin adenine dinucleotide reduced + H+ + Nicotinamide adenine dinucleotide - reduced + Palmitoyl-CoA (n-C16:0CoA)  (mitochondrion)
   Genes: (ACADM) or (ACADM) or (ACADS) or (ACADS)

14. Beta oxidation of long chain fatty acid (FAOXC160)
   7 Coenzyme A + 7 Flavin adenine dinucleotide oxidized + 7 H2O + 7 Nicotinamide adenine dinucleotide + Palmitoyl-CoA (n-C16:0CoA) => 8 Acetyl-CoA + 7 Flavin adenine dinucleotide reduced + 7 H+ + 7 Nicotinamide adenine dinucleotide - reduced  (mitochondrion)
   Genes: (ACADM) or (ACADS)

15. Beta oxidation of long chain fatty acid (FAOXC16080m)
   4 Coenzyme A + 4 Flavin adenine dinucleotide oxidized + 4 H2O + 4 Nicotinamide adenine dinucleotide + Palmitoyl-CoA (n-C16:0CoA) => 4 Acetyl-CoA + 4 Flavin adenine dinucleotide reduced + 4 H+ + 4 Nicotinamide adenine dinucleotide - reduced + Octanoyl-CoA (n-C8:0CoA)  (mitochondrion)
   Genes: (ACADS) or (ACADM)

16. Beta oxidation of fatty acid (FAOXC2031836m)
   Coenzyme A + dihomo-gamma-linolenyl coenzyme A + Flavin adenine dinucleotide oxidized + H2O + Nicotinamide adenine dinucleotide => Acetyl-CoA + Flavin adenine dinucleotide reduced + H+ + gamma-linolenoyl-CoA + Nicotinamide adenine dinucleotide - reduced  (mitochondrion)
   Genes: (ACADS) or (ACADM)

17. Beta oxidation of fatty acid (FAOXC183806m)
   5 Coenzyme A + 5 H2O + gamma-linolenoyl-CoA + 5 Nicotinamide adenine dinucleotide + 2 O2 => 5 Acetyl-CoA + 2 Hydrogen peroxide + 5 H+ + 5 Nicotinamide adenine dinucleotide - reduced + Octanoyl-CoA (n-C8:0CoA)  (mitochondrion)
   Genes: (ACADM) or (ACADS)

18. Beta oxidation  fatty acid (FAOXC204184m)
   Coenzyme A + eicosatetranoyl coenzyme A + Flavin adenine dinucleotide oxidized + H2O + Nicotinamide adenine dinucleotide => Acetyl-CoA + Flavin adenine dinucleotide reduced + H+ + Nicotinamide adenine dinucleotide - reduced + stearidonyl coenzyme A  (mitochondrion)
   Genes: (ACADS) or (ACADM)

19. Beta oxidation of fatty acid (FAOXC18480m)
   5 Coenzyme A + Flavin adenine dinucleotide oxidized + 5 H2O + 5 Nicotinamide adenine dinucleotide + stearidonyl coenzyme A => 5 Acetyl-CoA + Flavin adenine dinucleotide reduced + 5 H+ + 5 Nicotinamide adenine dinucleotide - reduced + Octanoyl-CoA (n-C8:0CoA)  (mitochondrion)
   Genes: (ACADM) or (ACADS)

20. Beta oxidation of long chain fatty acid (FAOXC2242046m)
   adrenyl coenzyme A + Coenzyme A + Flavin adenine dinucleotide oxidized + H2O + Nicotinamide adenine dinucleotide => Acetyl-CoA + C20:4-CoA + Flavin adenine dinucleotide reduced + H+ + Nicotinamide adenine dinucleotide - reduced  (mitochondrion)
   Genes: (ACADM) or (ACADS)

21. Beta oxidation of long chain fatty acid (FAOXC204)
   C20:4-CoA + 9 Coenzyme A + 5 Flavin adenine dinucleotide oxidized + 9 H2O + 9 Nicotinamide adenine dinucleotide => 10 Acetyl-CoA + 5 Flavin adenine dinucleotide reduced + 9 H+ + 9 Nicotinamide adenine dinucleotide - reduced  (mitochondrion)
   Genes: (ACADS) or (ACADS) or (ACADM) or (ACADM)

22. Beta oxidation of fatty acid (FAOXC2251836m)
   2 Coenzyme A + docosa-4,7,10,13,16-pentaenoyl coenzyme A + 2 H2O + 2 Nicotinamide adenine dinucleotide => 2 Acetyl-CoA + 2 H+ + gamma-linolenoyl-CoA + 2 Nicotinamide adenine dinucleotide - reduced  (mitochondrion)
   Genes: (ACADM) or (ACADS)

23. Beta oxidation of long chain fatty acid (FAOXC2252053m)
   Coenzyme A + docosa-4,7,10,13,16-pentaenoyl coenzyme A + H2O + Nicotinamide adenine dinucleotide + O2 => Acetyl-CoA + Hydrogen peroxide + H+ + Nicotinamide adenine dinucleotide - reduced + timnodonyl coenzyme A  (mitochondrion)
   Genes: (ACADS) or (ACADM)

24. Beta oxidation of fatty acid (FAOXC2051843m)
   Coenzyme A + H2O + Nicotinamide adenine dinucleotide + timnodonyl coenzyme A => Acetyl-CoA + H+ + Nicotinamide adenine dinucleotide - reduced + stearidonyl coenzyme A  (mitochondrion)
   Genes: (ACADM) or (ACADS)

25. Beta oxidation of long chain fatty acid (FAOXC226)
   cervonyl coenzyme A + 10 Coenzyme A + 4 Flavin adenine dinucleotide oxidized + 10 H2O + 10 Nicotinamide adenine dinucleotide => 11 Acetyl-CoA + 4 Flavin adenine dinucleotide reduced + 10 H+ + 10 Nicotinamide adenine dinucleotide - reduced  (mitochondrion)
   Genes: (ACADS) or (ACADM)

26. Beta oxidation of long chain fatty acid (FAOXC226205m)
   cervonyl coenzyme A + Coenzyme A + H2O + Nicotinamide adenine dinucleotide => Acetyl-CoA + H+ + Nicotinamide adenine dinucleotide - reduced + timnodonyl coenzyme A  (mitochondrion)
   Genes: (ACADS) or (ACADM)

27. electron transfer flavoprotein (ETF)
   Electron transfer flavoprotein oxidized + Flavin adenine dinucleotide reduced => Electron transfer flavoprotein reduced + Flavin adenine dinucleotide oxidized  (mitochondrion)
   Genes: (ETFB) and (ETFA) or (ETFB) and (ETFA)

28. Electron transfer flavoprotein-ubiquinone oxidoreductase (ETFQO)
   Electron transfer flavoprotein reduced + Ubiquinone-10 => Electron transfer flavoprotein oxidized + Ubiquinol-10  (mitochondrion)
   Genes: ETFDH